# Cardiolipin Biosynthesis CL(a-13:0/a-21:0/a-17:0/a-25:0) (SMP0044670, PW045574)

Organism: Homo sapiens
Category: Disease

## Description
Cardiolipin (CL) is an important component of the inner mitochondrial membrane where it constitutes about 20% of the total lipid composition. It is essential for the optimal function of numerous enzymes that are involved in mitochondrial energy metabolism. (Wikipedia) Cardiolipin biosynthesis occurs mainly in the mitochondria, but there also exists an alternative synthesis route for CDP-diacylglycerol that takes place in the endoplasmic reticulum. This second route may supplement this pathway. All membrane-localized enzymes are coloured dark green in the image. First, dihydroxyacetone phosphate (or glycerone phosphate) from glycolysis is used by the cytosolic enzyme glycerol-3-phosphate dehydrogenase [NAD(+)] to synthesize sn-glycerol 3-phosphate. Second, the mitochondrial outer membrane enzyme glycerol-3-phosphate acyltransferase esterifies an acyl-group to the sn-1 position of sn-glycerol 3-phosphate to form 1-acyl-sn-glycerol 3-phosphate (lysophosphatidic acid or LPA). Third, the enzyme 1-acyl-sn-glycerol-3-phosphate acyltransferase converts LPA into phosphatidic acid (PA or 1,2-diacyl-sn-glycerol 3-phosphate) by esterifying an acyl-group to the sn-2 position of the glycerol backbone. PA is then transferred to the inner mitochondrial membrane to continue cardiolipin synthesis. Fourth, magnesium-dependent phosphatidate cytidylyltransferase catalyzes the conversion of PA into CDP-diacylglycerol. Fifth, CDP-diacylglycerol--glycerol-3-phosphate 3-phosphatidyltransferase synthesizes phosphatidylglycerophosphate (PGP). Sixth, phosphatidylglycerophosphatase and protein-tyrosine phosphatase dephosphorylates PGP to form phosphatidylglycerol (PG). Last, cardiolipin synthase catalyzes the synthesis of cardiolipin by transferring a phosphatidyl group from a second CDP-diacylglycerol to PG. It requires a divalent metal cation cofactor. Newly synthesized cardiolipins undergo remodeling, a process carried out by the enzyme tafazzin. A mutated tafazzin gene disrupts this post-synthetic remodeling and causes Barth syndrome (BTHS), an X-linked human disease (PMID: 16973164). BTHS patients seem to lack acyl specificity and consequently, many potential cardiolipin species can exist (PMID: 16226238).

## Proteins
Phosphatidate cytidylyltransferase 2 (CDS2, O95674); Cardiolipin synthase (CRLS1, Q9UJA2); CDP-diacylglycerol--glycerol-3-phosphate 3-phosphatidyltransferase, mitochondrial (PGS1, Q32NB8); Glycerol-3-phosphate acyltransferase 1, mitochondrial (GPAM, Q9HCL2); Glycerol-3-phosphate dehydrogenase [NAD(+)], cytoplasmic (GPD1, P21695); Phosphatidylglycerophosphatase and protein-tyrosine phosphatase 1 (PTPMT1, Q8WUK0); 1-acyl-sn-glycerol-3-phosphate acyltransferase epsilon (AGPAT5, Q9NUQ2)

## Metabolites
Anteisoheneicosanoyl-CoA; Anteisotridecanoyl-CoA; CDP-DG(a-13:0/a-21:0); CDP-DG(a-17:0/a-25:0); CL(a-13:0/a-21:0/a-17:0/a-25:0); Coenzyme A; Cytidine monophosphate; Cytidine triphosphate; Dihydroxyacetone phosphate; Glycerol 3-phosphate; Hydrogen Ion; LPA(a-13:0/0:0); NAD; NADH; PA(a-13:0/a-21:0); PG(a-13:0/a-21:0); PGP(a-13:0/a-21:0); Phosphate; Pyrophosphate; Water

## Reactions
1. NADH + Dihydroxyacetone phosphate + Hydrogen Ion => NAD + Glycerol 3-phosphate; catalysed by Glycerol-3-phosphate dehydrogenase [NAD(+)], cytoplasmic (GPD1)
2. Anteisotridecanoyl-CoA + Glycerol 3-phosphate => Coenzyme A + LPA(a-13:0/0:0); catalysed by Glycerol-3-phosphate acyltransferase 1, mitochondrial (GPAM)
3. Anteisoheneicosanoyl-CoA + LPA(a-13:0/0:0) => Coenzyme A + PA(a-13:0/a-21:0); catalysed by 1-acyl-sn-glycerol-3-phosphate acyltransferase epsilon (AGPAT5)
4. Cytidine triphosphate + PA(a-13:0/a-21:0) => CDP-DG(a-13:0/a-21:0) + Pyrophosphate; catalysed by Phosphatidate cytidylyltransferase 2 (CDS2); EC 2.7.7.41
5. CDP-DG(a-13:0/a-21:0) + Glycerol 3-phosphate => Cytidine monophosphate + PGP(a-13:0/a-21:0); catalysed by CDP-diacylglycerol--glycerol-3-phosphate 3-phosphatidyltransferase, mitochondrial (PGS1); EC 2.7.8.5
6. PGP(a-13:0/a-21:0) + Water => PG(a-13:0/a-21:0) + Phosphate; catalysed by Phosphatidylglycerophosphatase and protein-tyrosine phosphatase 1 (PTPMT1)
7. PG(a-13:0/a-21:0) + CDP-DG(a-17:0/a-25:0) => Cytidine monophosphate + CL(a-13:0/a-21:0/a-17:0/a-25:0); catalysed by Cardiolipin synthase (CRLS1)

## Linked pathways
Glycolysis via Dihydroxyacetone phosphate

## References
PMID 16678169, PMID 21173190, PMID 22409430, PMID 18238778, PMID 16460752, PMID 24549054, PMID 7772607, PMID 14702039, PMID 17974005